One subsystem of Lactobacillus casei 5b (Tjmoutinho/Lactobacillus), a genome-scale metabolic model of Lacticaseibacillus casei 5b: 3 reactions and 2 genes.
The model file names no subsystems; reactions are grouped by the subsystem or pathway that their identifiers have in BiGG, VMH, KEGG or MetaCyc, so a group may be only a fragment of its pathway.

1. 4-hydroxy-5-phenyltetrahydro-1,3-oxazin-2-one:NAD+ oxidoreductase, EC 1.1.1.1
   NAD + 4-Hydroxy-5-phenyltetrahydro-1,3-oxazin-2-one ⇌ NADH + H+ + 5-Phenyl-1,3-oxazinane-2,4-dione  (cytosol)
   Genes: 1378069_._5_._peg_._1831 or 1378069_._5_._peg_._258

2. alcophosphamide:NAD+ oxidoreductase, EC 1.1.1.1
   NADH + H+ + Aldophosphamide ⇌ NAD + Alcophosphamide  (cytosol)
   Genes: 1378069_._5_._peg_._1831 or 1378069_._5_._peg_._258

3. 2-phenyl-1,3-propanediol monocarbamate:NAD+ oxidoreductase, EC 1.1.1.1
   NAD + 2-Phenyl-1,3-propanediol monocarbamate ⇌ NADH + H+ + 3-Carbamoyl-2-phenylpropionaldehyde  (cytosol)
   Genes: 1378069_._5_._peg_._1831 or 1378069_._5_._peg_._258

Subsystem: Drug metabolism - cytochrome P450